AGORA2 Escherichia coli 2749250: Fatty acid oxidation
Organism: Escherichia coli 2749250
21 reactions and 19 genes.

1. acetyl-CoA C-acyltransferase (butanoyl-CoA) (r), EC 2.3.1.16
   Acetyl-CoA + Butanoyl-CoA ⇌ 3-Oxohexanoyl-CoA + Coenzyme A  (cytosol)
   Genes: (EC2749250_RS04085 or WP_000438729.1 or EC2749250_RS11360 or WP_000531954.1) or (EC2749250_RS08745 or WP_000656022.1 or EC2749250_RS04085 or EC2749250_RS11360)

2. acetyl-CoA C-acyltransferase (hexanoyl-CoA) (r), EC 2.3.1.16
   Acetyl-CoA + Hexanoyl-CoA (n-C6:0CoA) ⇌ 3-Oxooctanoyl-CoA + Coenzyme A  (cytosol)
   Genes: EC2749250_RS11360 or WP_000531954.1 or EC2749250_RS04085 or WP_000438729.1

3. acetyl-CoA C-acyltransferase (octanoyl-CoA) (r), EC 2.3.1.16
   Acetyl-CoA + Octanoyl-CoA (n-C8:0CoA) ⇌ 3-Oxodecanoyl-CoA + Coenzyme A  (cytosol)
   Genes: EC2749250_RS11360 or WP_000531954.1 or EC2749250_RS04085 or WP_000438729.1

4. acetyl-CoA C-acyltransferase (decanoyl-CoA) (r), EC 2.3.1.16
   Acetyl-CoA + Decanoyl-CoA (n-C10:0CoA) ⇌ 3-Oxododecanoyl-CoA + Coenzyme A  (cytosol)
   Genes: WP_000438729.1 or EC2749250_RS04085 or WP_000531954.1 or EC2749250_RS11360

5. acetyl-CoA C-acyltransferase (dodecanoyl-CoA) (r), EC 2.3.1.16
   Acetyl-CoA + Dodecanoyl-CoA (n-C12:0CoA) ⇌ 3-Oxotetradecanoyl-CoA + Coenzyme A  (cytosol)
   Genes: WP_000438729.1 or EC2749250_RS04085 or WP_000531954.1 or EC2749250_RS11360

6. acetyl-CoA C-acyltransferase (tetradecanoyl-CoA) (r), EC 2.3.1.16
   Acetyl-CoA + Tetradecanoyl-CoA (n-C14:0CoA) ⇌ 3-oxopalmitoyl-CoA(4-) + Coenzyme A  (cytosol)
   Genes: EC2749250_RS04085 or WP_000438729.1 or EC2749250_RS11360 or WP_000531954.1

7. O-Acylcarnitine acylhydrolase
   Water + O-Acylcarnitine ⇌ R total + L-Carnitine + proton  (cytosol)
   Genes: WP_000815435.1 or EC2749250_RS20205

8. crotonobetainyl-CoA: carnitine CoA transferase, EC 2.8.3.21
   L-Carnitine + crotonobetainyl-CoA ⇌ L-Carnitinyl-CoA + crotonobetaine  (cytosol)
   Genes: EC2749250_RS23625

9. Butyrobetainyl-CoA conversion to crotonobetainyl-CoA
   gamma-butyrobetainyl-CoA + Nicotinamide adenine dinucleotide ⇌ crotonobetainyl-CoA + proton + Nicotinamide adenine dinucleotide - reduced  (cytosol)

10. Acylcoa Hydrolase, Cis, Cis-11, 14-Eicosadienoyl Coenzyme A
   cis,cis-11,14-eicosadienoyl-CoA + Water → Coenzyme A + Cis,Cis-11,14-Eicosadienoic Acid + proton  (cytosol)
   Genes: EC2749250_RS12225 or EC2749250_RS22040

11. (13Z,16Z)-Docosadi-13,16-enoyl-CoA hydrolase
   (13Z,16Z)-Docosadi-13,16-enoyl-CoA + Water ⇌ Coenzyme A + 13,16-Docosadienoic acid + 2 proton  (cytosol)
   Genes: EC2749250_RS12225 or EC2749250_RS22040

12. fatty-acyl-ACP hydrolase, EC 3.1.2.21
   Water + Octanoyl-ACP (n-C8:0ACP) → acyl carrier protein + proton + octanoate (n-C8:0)  (cytosol)
   Genes: EC2749250_RS22040 or EC2749250_RS12225

13. Acetyl Coenzyme A Acp Transacylase, EC 2.3.1.38
   acyl carrier protein + Acetyl-CoA ⇌ Acetyl-ACP + Coenzyme A  (cytosol)
   Genes: EC2749250_RS18280 and EC2749250_RS18260

14. fatty-acyl-ACP hydrolase
   Decanoyl-ACP (n-C10:0ACP) + Water ⇌ acyl carrier protein + caprate + proton  (cytosol)
   Genes: EC2749250_RS22040 or EC2749250_RS12225

15. Malonyl Coenzyme A-Acp Transacylase, EC 2.3.1.85
   acyl carrier protein + Malonyl-CoA ⇌ Coenzyme A + Malonyl-[acyl-carrier protein]  (cytosol)
   Genes: EC2749250_RS18275

16. (3S)-3-Hydroxyacyl-CoA:NAD+ oxidoreductase
   (S)-3-Hydroxyacyl-CoA + Nicotinamide adenine dinucleotide ⇌ 3-Oxoacyl-CoA + proton + Nicotinamide adenine dinucleotide - reduced  (cytosol)
   Genes: EC2749250_RS11365 or EC2749250_RS04080

17. Palmitoyl Coenzyme A Hydrolase, EC 3.1.2.2
   clupanodonyl CoA + Water → clupanodonic acid + Coenzyme A + proton  (cytosol)
   Genes: EC2749250_RS22040 or EC2749250_RS12225

18. Palmitoyl Coenzyme A Hydrolase, EC 3.1.2.2
   11Z,14Z,17Z-Eicosatrienoyl Coenzyme A + Water → 11,14,17-Eicosatrienoic acid + Coenzyme A + proton  (cytosol)
   Genes: EC2749250_RS12225 or EC2749250_RS22040

19. Palmitoyl Coenzyme A Hydrolase, EC 3.1.2.2
   adrenyl coenzyme A + Water → adrenic acid + Coenzyme A + proton  (cytosol)
   Genes: EC2749250_RS12225 or EC2749250_RS22040

20. Palmitoyl-CoA:retinol O-acyltransferase
   O2 + Palmitoyl-CoA (n-C16:0CoA) + All-trans-Retinol → Retinyl Palmitate + Coenzyme A + Water  (cytosol)
   Genes: WP_001498457.1 or EC2749250_RS11575

21. (5-Glutamyl)-Peptide:Amino-Acid 5-Glutamyltransferase Arachidonic Acid Metabolism, EC 3.4.19.14
   Water + leukotriene C4(2-) ⇌ L-glutamate + Leukotriene D4  (cytosol)
   Genes: WP_000513752.1